Synthesis and degradation of ketone bodies in an organism or community that the file does not name
Subsystem of 1496.6006.PATRIC.KEGGprot.bhi (csbl/cdifficile_diet_interactions), a genome-scale metabolic model of an organism or community that the file does not name. It holds 3 reactions and 2 genes.
The model file names no subsystems; reactions are grouped by the subsystem or pathway that their identifiers have in BiGG, VMH, KEGG or MetaCyc, so a group may be only a fragment of its pathway.
Identifiers like cdf:CD630_26790 are KEGG genes, often of other species, which seem to stand in for this genome's matching genes.

- (R)-3-Hydroxybutanoate + NAD ⇌ NADH + H+ + Acetoacetate in the cytosol. 3-Hydroxybutanoate:Nad+ Oxidoreductase, Glyoxysome (EC 1.1.1.30), encoded by cdf:CD630_26790.
- HMG-CoA → Acetyl-CoA + Acetoacetate in the cytosol. Hydroxymethylglutaryl Coenzyme A Lyase (EC 4.1.3.4), encoded by cdf:CD630_07970.
- H2O + Acetyl-CoA + Acetoacetyl-CoA → CoA + H+ + HMG-CoA in the cytosol. Acetyl-Coa:Acetoacetyl-Coa C-Acetyltransferase (Thioester-Hydrolysing, Carboxymethyl-Forming) (EC 2.3.3.10, 4.1.3.5), no gene assigned.

Genes: cdf:CD630_26790, cdf:CD630_07970